Pyruvate metabolism in Bifidobacterium ruminantium
Subsystem of 78346.15 (emmamglass/ProbioticsAndWomensHealth), a genome-scale metabolic model of Bifidobacterium ruminantium. It holds 8 reactions and 10 genes.
The model file names no subsystems; reactions are grouped by the subsystem or pathway that their identifiers have in BiGG, VMH, KEGG or MetaCyc, so a group may be only a fragment of its pathway.
The model names genes by KEGG entries, such as cyi:CBM981_0512. These are probably homologs, not this organism's own genes.

reaction | equation | compartment | EC | gene rule | PMID
'malic' enzyme | NAD + L-Malate <=> NADH + CO2 + Pyruvate | cytosol | 1.1.1.38, 1.1.1.39 | cyi:CBM981_0512 or pfla:Pflav_080800 | -
NTP:pyruvate O2-phosphotransferase | NTP + Pyruvate <=> NDP + Phosphoenolpyruvate + H+ | cytosol | 2.7.1.40 | bad:BAD_0678 | -
Phosphoenolpyruvate Carboxylase | H2O + CO2 + Phosphoenolpyruvate <=> Phosphate + Oxaloacetate + H+ | cytosol | 4.1.1.31 | badl:BADO_0014 | -
Pyruvate Formate Lyase | CoA + Pyruvate <=> Formate + Acetyl-CoA | cytosol | 2.3.1.54 | badl:BADO_1044 | -
L-Lactate Dehydrogenase (Ferricytochrome) | 2 Cytochrome c3+ + L-Lactate <=> 2 Cytochrome c2+ + Pyruvate + 2 H+ | cytosol | 1.1.2.3 | spiu:SPICUR_03650 | -
(R)-S-Lactoylglutathione methylglyoxal-lyase (isomerizing) | (R)-S-Lactoylglutathione <=> GSH + 2-Oxopropanal | cytosol | 4.4.1.5 | bme:BMEI0164 or bang:BBAG_1348 | -
Glyoxalase Ii | H2O + (R)-S-Lactoylglutathione <=> D-Lactate + GSH + H+ | cytosol | 3.1.2.6 | hde:HDEF_2129 | -
Acylphosphatase | H2O + Acetylphosphate => Phosphate + Acetate + H+ | cytosol | 3.6.1.7 | blo:BL1294 | -

Genes: bad:BAD_0678, cyi:CBM981_0512, pfla:Pflav_080800, badl:BADO_1044, bme:BMEI0164, bang:BBAG_1348, blo:BL1294, spiu:SPICUR_03650, hde:HDEF_2129, badl:BADO_0014